Lactobacillus plantarum strain C410L1 (Tjmoutinho/Lactobacillus): Aminobenzoate degradation
Organism: Lactiplantibacillus plantarum
3 reactions and 2 genes.
The model file names no subsystems; reactions are grouped by the subsystem or pathway that their identifiers have in BiGG, VMH, KEGG or MetaCyc, so a group may be only a fragment of its pathway.

1. Acylamide aminohydrolase, EC 3.5.1.4
   H2O + Benzamide => NH3 + Benzoate  (cytosol)
   Genes: 1590_._310_._peg_._2124

2. rxn03721, EC 3.1.8.1
   H2O + DNTP <=> H+ + PNP + DETP  (cytosol)
   Genes: 1590_._310_._peg_._1944

3. rxn03837, EC 3.1.8.1
   H2O + Paraoxon <=> H+ + PNP + Diethylphosphoric acid  (cytosol)
   Genes: 1590_._310_._peg_._1944

Genes: 1590_._310_._peg_._2124, 1590_._310_._peg_._1944